# Cardiolipin Biosynthesis CL(11:0/18:2(9Z,11Z)/21:0/a-25:0) (SMP0611116)

Organism: Rattus norvegicus
Category: Metabolite Pathway / Metabolic
Propagated by homology from SMP0185298

## Summary
Cardiolipin (CL) is an important component of the inner mitochondrial membrane where it constitutes about 20% of the total lipid composition. It is essential for the optimal function of numerous enzymes that are involved in mitochondrial energy metabolism (Wikipedia). Cardiolipin biosynthesis occurs mainly in the mitochondria, but there also exists an alternative synthesis route for CDP-diacylglycerol that takes place in the endoplasmic reticulum. This second route may supplement this pathway. All membrane-localized enzymes are coloured dark green in the image. First, dihydroxyacetone phosphate (or glycerone phosphate) from glycolysis is used by the cytosolic enzyme glycerol-3-phosphate dehydrogenase [NAD(+)] to synthesize sn-glycerol 3-phosphate. Second, the mitochondrial outer membrane enzyme glycerol-3-phosphate acyltransferase esterifies an acyl-group to the sn-1 position of sn-glycerol 3-phosphate to form 1-acyl-sn-glycerol 3-phosphate (lysophosphatidic acid or LPA). Third, the enzyme 1-acyl-sn-glycerol-3-phosphate acyltransferase converts LPA into phosphatidic acid (PA or 1,2-diacyl-sn-glycerol 3-phosphate) by esterifying an acyl-group to the sn-2 position of the glycerol backbone. PA is then transferred to the inner mitochondrial membrane to continue cardiolipin synthesis. Fourth, magnesium-dependent phosphatidate cytidylyltransferase catalyzes the conversion of PA into CDP-diacylglycerol. Fifth, CDP-diacylglycerol--glycerol-3-phosphate 3-phosphatidyltransferase synthesizes phosphatidylglycerophosphate (PGP). Sixth, phosphatidylglycerophosphatase and protein-tyrosine phosphatase dephosphorylates PGP to form phosphatidylglycerol (PG). Last, cardiolipin synthase catalyzes the synthesis of cardiolipin by transferring a phosphatidyl group from a second CDP-diacylglycerol to PG. It requires a divalent metal cation cofactor.

## References
PMID 15057822, PMID 22673903, PMID 15489334, PMID 15632090